One subsystem of NP_bin_29_pep (JianfengLiu1/Biohydrogen_GEMs_iMeta), a genome-scale metabolic model of an organism or community that the file does not name: 15 reactions and 6 genes.
The model file names no subsystems; reactions are grouped by the subsystem or pathway that their identifiers have in BiGG, VMH, KEGG or MetaCyc, so a group may be only a fragment of its pathway.

1. Homoserine O trans acetylase, EC 2.3.1.31
   Acetyl-CoA + L-Homoserine <-> O Acetyl L homoserine + CoA  (cytosol)

2. S-adenosylhomocysteine nucleosidase, EC 3.2.2.9
   S-Adenosyl-L-homocysteine + H2O -> Adenine + S-Ribosyl-L-homocysteine  (cytosol)
   Genes: NP_bin_29_GM001168

3. S-ribosylhomocysteine cleavage enzyme, EC 4.4.1.21
   S-Ribosyl-L-homocysteine -> 4,5-dihydroxy-2,3-pentanedione + L-Homocysteine  (cytosol)
   Genes: NP_bin_29_GM001164

4. 4,5-dihydroxy-2,3-pentanedione cyclization (spontaneous)
   4,5-dihydroxy-2,3-pentanedione -> H2O + 4-hydroxy-5-methyl-3(2H)-furanone  (cytosol)
   Genes: none (spontaneous)

5. Adenosylhomocysteinase, EC 3.3.1.1
   S-Adenosyl-L-homocysteine + H2O <-> Adenosine + L-Homocysteine  (cytosol)
   Genes: NP_bin_29_GM001168

6. Cystathionine beta synthase, EC 4.2.1.22
   L-Homocysteine + L-Serine -> L-Cystathionine + H2O  (cytosol)

7. Cystathionine g lyase, EC 4.4.1.1
   L-Cystathionine + H2O -> 2-Oxobutanoate + L-Cysteine + Ammonium  (cytosol)

8. Cystathionine b-lyase, EC 4.4.1.8
   L-Cystathionine + H2O -> L-Homocysteine + Ammonium + Pyruvate  (cytosol)
   Genes: NP_bin_29_GM000249

9. Homocysteine S-methyltransferase, EC 2.1.1.10
   S-Adenosyl-L-methionine + L-Homocysteine -> S-Adenosyl-L-homocysteine + H+ + L-Methionine  (cytosol)
   Genes: NP_bin_29_GM000452

10. Methionine adenosyltransferase, EC 2.5.1.6
   ATP + H2O + L-Methionine -> S-Adenosyl-L-methionine + Phosphate + Diphosphate  (cytosol)
   Genes: NP_bin_29_GM001080

11. Methionine oxidation (spontaneous)
   Hydrogen peroxide + L-Methionine -> H2O + L-Methionine Sulfoxide  (cytosol)
   Genes: none (spontaneous)

12. L-methionine-S-oxide reductase, EC 1.8.4.13, 1.8.4.14
   L-Methionine Sulfoxide + Reduced thioredoxin -> H2O + L-Methionine + Oxidized thioredoxin  (cytosol)
   Genes: NP_bin_29_GM000508

13. Methionine oxidation 2 (spontaneous)
   Hydrogen peroxide + L-Methionine -> H2O + L-methionine-R-sulfoxide  (cytosol)
   Genes: none (spontaneous)

14. L-methionine-R-sulfoxide reductase, EC 1.8.4.14
   L-methionine-R-sulfoxide + Reduced thioredoxin -> H2O + L-Methionine + Oxidized thioredoxin  (cytosol)
   Genes: NP_bin_29_GM000508

15. Methionine synthase, EC 2.1.1.13
   5-Methyltetrahydrofolate + L-Homocysteine -> L-Methionine + 5,6,7,8-Tetrahydrofolate  (cytosol)

Genes: NP_bin_29_GM001168, NP_bin_29_GM000249, NP_bin_29_GM000452, NP_bin_29_GM001080, NP_bin_29_GM000508, NP_bin_29_GM001164

Subsystem: Methionine Metabolism